# Phospholipid Biosynthesis CL(19:0cycw7/15:0cycw5/14:0/19:0cycw7) (SMP0001307, PW001291)

Organism: Escherichia coli
Category: Metabolite Pathway / Metabolic

## Description
Phospholipids are membrane components in E. coli. The major phospholipids of E. coli are phosphatidylethanolamine, phosphatidylglycerol, and cardiolipin. All phospholipids contain sn-glycerol-3-phosphate esterified with fatty acids at the sn-1 and sn-2 positions. The reaction starts from a glycerone phosphate (dihydroxyacetone phosphate) produced in glycolysis. The glycerone phosphate is transformed into an sn-glycerol 3-phosphate (glycerol 3 phosphate) by NADPH-driven glycerol-3-phosphate dehydrogenase. sn-Glycerol 3-phosphate is transformed to a 1-acyl-sn-glycerol 3-phosphate (lysophosphatidic acid). This can be achieved by an sn-glycerol-3-phosphate acyltransferase that interacts either with a long-chain acyl-CoA or with an acyl-[acp]. The 1-acyl-sn-glycerol 3-phosphate is transformed into a 1,2-diacyl-sn-glycerol 3-phosphate (phosphatidic acid) through a 1-acylglycerol-3-phosphate O-acyltransferase. This compound is then converted into a CPD-diacylglycerol through a CTP phosphatidate cytididyltransferase. CPD-diacylglycerol can be transformed either into an L-1-phosphatidylserine or an L-1-phosphatidylglycerol-phosphate through a phosphatidylserine synthase or a phosphatidylglycerophosphate synthase, respectively. The L-1-phosphatidylserine transforms into L-1-phosphatidylethanolamine through a phosphatidylserine decarboxylase. On the other hand, L-1-phosphatidylglycerol-phosphate gets transformed into an L-1-phosphatidyl-glycerol through a phosphatidylglycerophosphatase. These 2 products combine to produce a cardiolipin and an ethanolamine. The L-1 phosphatidyl-glycerol can also interact with cardiolipin synthase resulting in a glycerol and a cardiolipin.

## Reactions
1. Water + 2 PGP(19:iso/15:0cyclo) => 2 PG(19:iso/15:0cyclo) + Phosphate; enzyme: phosphatidylglycerophosphatase (pgpB, pgpA)
2. Dihydroxyacetone phosphate + Hydrogen Ion + NADPH => NADP + Glycerol 3-phosphate; enzyme: glycerol-3-phosphate dehydrogenase (aerobic) (gpsA); EC 1.1.1.94
3. Acyl carrier protein (acpP) + Glycerol 3-phosphate => Acyl carrier protein (acpP) + LPA(18:1(9Z)/0:0); enzyme: Glycerol-3-phosphate acyltransferase (plsB)
4. LPA(18:1(9Z)/0:0) + Stearoyl-CoA => Coenzyme A + DG(19:1(9Z)/18:1(9Z)/0:0); enzyme: 1-acyl-sn-glycerol-3-phosphate acyltransferase (plsC)
5. Cytidine triphosphate + Hydrogen Ion + DG(19:1(9Z)/18:1(9Z)/0:0) => CDP-DG(19:1(9Z)/18:1(9Z)) + Pyrophosphate; enzyme: Phosphatidate cytidylyltransferase (cdsA)
6. CDP-DG(19:1(9Z)/18:1(9Z)) + Glycerol 3-phosphate => Cytidine monophosphate + Hydrogen Ion + PGP(18:1(9Z)/18:1(9Z)); enzyme: CDP-diacylglycerol--glycerol-3-phosphate 3-phosphatidyltransferase (pgsA)
7. CDP-DG(19:1(9Z)/18:1(9Z)) + L-Serine => Cytidine monophosphate + Hydrogen Ion + PS(19:iso/18:1(9Z)); enzyme: CDP-diacylglycerol--serine O-phosphatidyltransferase (pssA)
8. Acyl carrier protein (acpP) + LPA(18:1(9Z)/0:0) => Acyl carrier protein (acpP) + DG(19:1(9Z)/18:1(9Z)/0:0); enzyme: 1-acyl-sn-glycerol-3-phosphate acyltransferase (plsC)
9. Octadecenoyl-CoA (N-C18:1CoA) + Glycerol 3-phosphate => Coenzyme A + LPA(18:1(9Z)/0:0); enzyme: Glycerol-3-phosphate acyltransferase (plsB)
10. Hydrogen Ion + PS(14:0(3-OH)/19:0cycv8c) => PE(14:0(3-OH)/19:0cycv8c) + Carbon dioxide; enzyme: Phosphatidylserine decarboxylase proenzyme (psd)
11. PE(14:0(3-OH)/19:0cycv8c) + PG(19:iso/15:0cyclo) => Ethanolamine + CL(19:0cycv8c/15:0cyclo/14:0/19:0cycv8c); enzyme: cardiolipin synthase c (clsC)

## Linked pathways
glycolysis and pyruvate dehydrogenase (SMP00807)

## Proteins
1-acyl-sn-glycerol-3-phosphate acyltransferase (plsC, P26647); Glycerol-3-phosphate dehydrogenase [NAD(P)+] (gpsA, P0A6S7); Phosphatidylglycerophosphatase A (pgpA, P18200); CDP-diacylglycerol--serine O-phosphatidyltransferase (pssA, P23830); Acyl carrier protein (acpP, P0A6A8); Glycerol-3-phosphate acyltransferase (plsB, P0A7A7); CDP-diacylglycerol--glycerol-3-phosphate 3-phosphatidyltransferase (pgsA, P0ABF8); cardiolipin synthase c (clsC, P75919); Phosphatidate cytidylyltransferase (cdsA, P0ABG1); Phosphatidylserine decarboxylase proenzyme (psd, P0A8K1); Phosphatidylglycerophosphatase B (pgpB, P0A924)

## Metabolites
CDP-DG(19:1(9Z)/18:1(9Z)); CL(19:0cycv8c/15:0cyclo/14:0/19:0cycv8c); Carbon dioxide; Coenzyme A; Cytidine monophosphate; Cytidine triphosphate; DG(19:1(9Z)/18:1(9Z)/0:0); Dihydroxyacetone phosphate; Ethanolamine; Glycerol 3-phosphate; Hydrogen Ion; L-Serine; LPA(18:1(9Z)/0:0); NADP; NADPH; Octadecenoyl-CoA (N-C18:1CoA); PE(14:0(3-OH)/19:0cycv8c); PG(19:iso/15:0cyclo); PGP(18:1(9Z)/18:1(9Z)); PGP(19:iso/15:0cyclo); PS(14:0(3-OH)/19:0cycv8c); PS(19:iso/18:1(9Z)); Phosphate; Pyrophosphate; Stearoyl-CoA; Water

## References
PMID 26443744, PMID 8041620, PMID 9278503, PMID 16738553, PMID 10074094, PMID 6251087, PMID 6997313, PMID 1557036, PMID 2995358, PMID 2002065, PMID 9205837, PMID 3042771, PMID 7610040, PMID 3003065, PMID 8195097, PMID 9097040, PMID 2846511, PMID 8940025